# Cardiolipin Biosynthesis CL(i-12:0/i-12:0/a-17:0/24:0) (SMP0431250)

Organism: Mus musculus
Category: Metabolite Pathway / Metabolic

## Summary
Cardiolipin (CL) is an important component of the inner mitochondrial membrane where it constitutes about 20% of the total lipid composition. It is essential for the optimal function of numerous enzymes that are involved in mitochondrial energy metabolism (Wikipedia). Cardiolipin biosynthesis occurs mainly in the mitochondria, but there also exists an alternative synthesis route for CDP-diacylglycerol that takes place in the endoplasmic reticulum. This second route may supplement this pathway. All membrane-localized enzymes are coloured dark green in the image. First, dihydroxyacetone phosphate (or glycerone phosphate) from glycolysis is used by the cytosolic enzyme glycerol-3-phosphate dehydrogenase [NAD(+)] to synthesize sn-glycerol 3-phosphate. Second, the mitochondrial outer membrane enzyme glycerol-3-phosphate acyltransferase esterifies an acyl-group to the sn-1 position of sn-glycerol 3-phosphate to form 1-acyl-sn-glycerol 3-phosphate (lysophosphatidic acid or LPA). Third, the enzyme 1-acyl-sn-glycerol-3-phosphate acyltransferase converts LPA into phosphatidic acid (PA or 1,2-diacyl-sn-glycerol 3-phosphate) by esterifying an acyl-group to the sn-2 position of the glycerol backbone. PA is then transferred to the inner mitochondrial membrane to continue cardiolipin synthesis. Fourth, magnesium-dependent phosphatidate cytidylyltransferase catalyzes the conversion of PA into CDP-diacylglycerol. Fifth, CDP-diacylglycerol--glycerol-3-phosphate 3-phosphatidyltransferase synthesizes phosphatidylglycerophosphate (PGP). Sixth, phosphatidylglycerophosphatase and protein-tyrosine phosphatase dephosphorylates PGP to form phosphatidylglycerol (PG). Last, cardiolipin synthase catalyzes the synthesis of cardiolipin by transferring a phosphatidyl group from a second CDP-diacylglycerol to PG. It requires a divalent metal cation cofactor.

## Reactions among these elements
1. Dihydroxyacetone phosphate + NADH => Glycerol 3-phosphate + NAD; enzyme: Glycerol-3-phosphate dehydrogenase [NAD(+)], cytoplasmic (Gpd1)
2. Isododecanoyl-CoA + Glycerol 3-phosphate => Coenzyme A + LysoPA(i-12:0/0:0); enzyme: Glycerol-3-phosphate acyltransferase
3. LysoPA(i-12:0/0:0) + Isododecanoyl-CoA => PA(i-12:0/i-12:0) + Coenzyme A; enzyme: 1-Acyl-sn-glycerol-3-phosphate acyltransferase epsilon
4. Cytidine triphosphate + PA(i-12:0/i-12:0) => Pyrophosphate + CDP-DG(i-12:0/i-12:0); enzyme: Phosphatidate cytidylyltransferase 2
5. CDP-DG(i-12:0/i-12:0) + Glycerol 3-phosphate => PGP(i-12:0/i-12:0) + Cytidine monophosphate; enzyme: CDP-diacylglycerol--glycerol-3-phosphate 3-phosphatidyltransferase, mitochondrial

## Proteins
Glycerol-3-phosphate dehydrogenase [NAD(+)], cytoplasmic (Gpd1, P13707); Glycerol-3-phosphate dehydrogenase [NAD(+)], cytoplasmic (Gpd1, Q5DTS5); 1-Acyl-sn-glycerol-3-phosphate acyltransferase epsilon (Agpat5, Q9D1E8); 1-acyl-sn-glycerol-3-phosphate acyltransferase epsilon (Agpat5, Q8CGN6); Phosphatidate cytidylyltransferase 2 (Cds2, Q99L43); Phosphatidate cytidylyltransferase 2 (Cds2, Q6NSU1); CDP-diacylglycerol--glycerol-3-phosphate 3-phosphatidyltransferase, mitochondrial (Pgs1, Q8BHF7); CDP-diacylglycerol--glycerol-3-phosphate 3-phosphatidyltransferase, mitochondrial (Pgs1, Q8R4R7); Phosphatidylglycerophosphatase and protein-tyrosine phosphatase 1 (Ptpmt1, Q66GT5); Phosphatidylglycerophosphatase and protein-tyrosine phosphatase 1 (Ptpmt1, Q9D622); Glycerol-3-phosphate acyltransferase; Cardiolipin synthase

## Genes in the diagram
Gpam, Crls1

## Metabolites
CDP-DG(i-12:0/i-12:0); Coenzyme A; Cytidine monophosphate; Cytidine triphosphate; Dihydroxyacetone phosphate; Glycerol 3-phosphate; Hydrogen Ion; Isododecanoyl-CoA; LysoPA(i-12:0/0:0); NAD; NADH; PA(i-12:0/i-12:0); PG(16:0/16:0); PGP(i-12:0/i-12:0); Phosphate; Pyrophosphate; Water

## References
PMID 3027100, PMID 3755721, PMID 3015943, PMID 1721057, PMID 16682971, PMID 16141072